One subsystem of Path2Models BMID000000141492, a genome-scale metabolic model of Anaeromyxobacter sp. (strain K): 1 reaction and 1 gene.
The model assigns no subsystems; reactions are grouped by the KEGG pathway of their KEGG reaction, so a group may be only a fragment of its pathway. Arrows are two-way because the pipeline did not curate directions.

1. delta2-isopentenyl-diphosphate:tRNA isopentenyltransferase, EC 2.5.1.75, 2.5.1.8
   Dimethylallyl diphosphate + polynucleotide <-> diphosphate(3-) + tRNA containing 6-isopentenyladenosine  (intracellular)
   Genes: AnaeK_2355

Subsystem: Zeatin biosynthesis